One subsystem of Lactobacillus hayakitensis DSM 18933 = JCM 14209 (Tjmoutinho/Lactobacillus), a genome-scale metabolic model of Ligilactobacillus hayakitensis DSM 18933 = JCM 14209: 6 reactions and 5 genes.
The model file names no subsystems; reactions are grouped by the subsystem or pathway that their identifiers have in BiGG, VMH, KEGG or MetaCyc, so a group may be only a fragment of its pathway.

- ATP + Nicotinate ribonucleotide <-> PPi + Deamido-NAD in the cytosol. ATP:nicotinamide-nucleotide adenylyltransferase (EC 2.7.7.1, 2.7.7.18), encoded by 1423755_._3_._peg_._564 or 1423755_._3_._peg_._564.
- ATP + NH3 + Deamido-NAD -> NAD + PPi + AMP + 2 H+ in the cytosol. deamido-NAD+:ammonia ligase (AMP-forming) (EC 6.3.1.5, 6.3.5.1), encoded by 1423755_._3_._peg_._1021.
- PPi + Nicotinate ribonucleotide <-> PRPP + Niacin in the cytosol. Nicotinate D-ribonucleotide:diphosphate phosphoribosyltransferase (EC 2.4.2.11), encoded by 1423755_._3_._peg_._1020.
- ATP + N-Ribosylnicotinamide <-> ADP + H+ + Nicotinamide ribonucleotide in the cytosol. ATP:N-ribosylnicotinamide 5'-phosphotransferase (EC 2.7.1.22), encoded by 1423755_._3_._peg_._657.
- ATP + Nicotinamide ribonucleotide <-> NAD + PPi in the cytosol. ATP:nicotinamide-nucleotide adenylyltransferase (EC 2.7.7.1, 2.7.7.18), encoded by 1423755_._3_._peg_._564.
- ATP + NAD <-> NADP + ADP + H+ in the cytosol. ATP:NAD+ 2'-phosphotransferase (EC 2.7.1.23), encoded by 1423755_._3_._peg_._427.

Subsystem: Nicotinate and nicotinamide metabolism